AGORA2 Enterococcus faecium VAN 332: Pentose and glucuronate interconversions
Organism: Enterococcus faecium VAN 332
11 reactions and 13 genes.

reaction | equation | compartment | EC | gene rule | PMID
ABTOXy: L-arabinitol:NADP oxidoreductase | L-arabinitol + NADP+ ⇌ L-arabinose + H+ + NADPH | cytosol | 1.1.1.21 | SKU_RS14000 | -
ARAI: L-arabinose isomerase | L-arabinose ⇌ L-Ribulose | cytosol | 5.3.1.4 | SKU_RS07220 | -
GUI1: glucuronate isomerase (D-glucuronate) | D-glucuronate ⇌ D-Fructuronate | cytosol | 5.3.1.12 | SKU_RS08110 | -
MANAO: Mannonate oxidoreductase | D-Mannonate + NAD+ ⇌ D-Fructuronate + H+ + NADH | cytosol | 1.1.1.57 | SKU_RS12280 | -
GUI2: glucuronate isomerase (D-galacturonate) | D-Galacturonate ⇌ D-Tagaturonate | cytosol | 5.3.1.12 | SKU_RS08110 | -
TAGURr: tagaturonate reductase | D-Altronate + NAD+ ⇌ H+ + NADH + D-Tagaturonate | cytosol | 1.1.1.58 | SKU_RS08120 | -
MNNH: D-mannonate hydrolyase | D-Mannonate → 2-Dehydro-3-deoxy-D-gluconate + H2O | cytosol | 4.2.1.8 | SKU_RS12285 or SKU_RS12035 | -
DDGLK: 2-dehydro-3-deoxygluconokinase | 2-Dehydro-3-deoxy-D-gluconate + ATP → 2-Dehydro-3-deoxy-D-gluconate 6-phosphate + ADP + H+ | cytosol | 2.7.1.178, 2.7.1.45 | SKU_RS05390 | -
RB5PE: L-ribulose-5-phosphate 3-epimerase | L-Ribulose 5-phosphate ⇌ L-Xylulose 5-phosphate | cytosol | 5.1.3.22, 5.-.-.- | 1157468.3.2483_38.peg | -
RBP4E: L-ribulose-phosphate 4-epimerase | L-Ribulose 5-phosphate ⇌ D-xylulose 5-phosphate(2-) | cytosol | 5.1.3.4 | SKU_RS14370 or SKU_RS07215 or SKU_RS03555 | -
RMK2: Rhamnulokinase | ATP + L-xylulose ⇌ ADP + H+ + L-Xylulose 1-phosphate | cytosol | 2.7.1.5 | SKU_RS05355 | -

Genes: SKU_RS14000, SKU_RS07220, SKU_RS05390, SKU_RS08110, SKU_RS12280, SKU_RS12285, SKU_RS12035, 1157468.3.2483_38.peg, SKU_RS14370, SKU_RS07215, SKU_RS03555, SKU_RS05355, SKU_RS08120